Cecum.out.p_ctg.gfa.seq.fa.len.linear.fa.bin.510 (ParkinsonLab/ChickenGIT_modeling): glycolysis II (from fructose 6-phosphate)
Organism: an organism or community that the file does not name
34 reactions and 9 genes.

1. 2-phospho-D-glycerate hydro-lyase (phosphoenolpyruvate-forming) (rxn00459_c0), EC 4.2.1.11
   2-Phospho-D-glycerate <-> H2O + Phosphoenolpyruvate  (cytosol)
   Genes: sequence_1_416737_415490

2. ATP:pyruvate 2-O-phosphotransferase (rxn00148_c0), EC 2.7.1.40
   H+ + ADP + Phosphoenolpyruvate -> ATP + Pyruvate  (cytosol)
   Genes: sequence_2_614099_615472

3. GTP:pyruvate 2-O-phosphotransferase (rxn00304_c0), EC 2.7.1.40
   H+ + Phosphoenolpyruvate + GDP -> Pyruvate + GTP  (cytosol)
   Genes: sequence_2_614099_615472

4. CTP:pyruvate 2-O-phosphotransferase (rxn00411_c0), EC 2.7.1.40
   H+ + Phosphoenolpyruvate + CDP -> Pyruvate + CTP  (cytosol)
   Genes: sequence_2_614099_615472

5. CTP:D-fructose-6-phosphate 1-phosphotransferase (rxn00554_c0), EC 2.7.1.11
   CTP + D-fructose-6-phosphate -> H+ + CDP + D-fructose-1,6-bisphosphate  (cytosol)
   Genes: sequence_1_126995_125862

6. D-fructose-1,6-bisphosphate D-glyceraldehyde-3-phosphate-lyase (glycerone-phosphate-forming) (rxn00786_c0), EC 4.1.2.13, 4.1.2.7
   D-fructose-1,6-bisphosphate <-> Glycerone-phosphate + Glyceraldehyde3-phosphate  (cytosol)
   Genes: sequence_1_68441_67521

7. D-glyceraldehyde-3-phosphate aldose-ketose-isomerase (rxn00747_c0), EC 5.3.1.1
   Glyceraldehyde3-phosphate <-> Glycerone-phosphate  (cytosol)
   Genes: sequence_2_148592_149332

8. Sedoheptulose 1,7-bisphosphate D-glyceraldehyde-3-phosphate-lyase (rxn01334_c0), EC 4.1.2.13, 4.1.2.7
   Sedoheptulose 1,7-bisphosphate <-> Glycerone-phosphate + D-Erythrose4-phosphate  (cytosol)
   Genes: sequence_1_68441_67521

9. D-Fructose 1-phosphate D-glyceraldehyde-3-phosphate-lyase (rxn01870_c0), EC 4.1.2.13, 4.1.2.7
   D-fructose-1-phosphate <-> Glycerone-phosphate + D-Glyceraldehyde  (cytosol)
   Genes: sequence_1_68441_67521

10. beta-D-fructose-1,6-bisphosphate D-glyceraldehyde-3-phosphate-lyase (glycerone-phosphate-forming) (rxn15116_c0), EC 4.1.2.13, 4.1.2.7
   1,6-di-O-phosphonato-beta-D-fructofuranose <-> Glycerone-phosphate + Glyceraldehyde3-phosphate  (cytosol)
   Genes: sequence_1_68441_67521

11. D-Glyceraldehyde-3-phosphate:NAD+ oxidoreductase(phosphorylating) (rxn00781_c0), EC 1.2.1.12
   Phosphate + NAD + Glyceraldehyde3-phosphate <-> H+ + NADH + 1,3-Bisphospho-D-glycerate  (cytosol)
   Genes: sequence_2_144637_145608

12. ATP:3-phospho-D-glycerate 1-phosphotransferase (rxn01100_c0), EC 2.7.2.3
   ATP + 3-Phosphoglycerate <-> ADP + 1,3-Bisphospho-D-glycerate  (cytosol)
   Genes: sequence_2_147194_148375

13. CTP:Sedoheptulose 7-phosphate 1-phosphotransferase (rxn01346_c0), EC 2.7.1.11
   CTP + Sedoheptulose7-phosphate -> H+ + CDP + Sedoheptulose 1,7-bisphosphate  (cytosol)
   Genes: sequence_1_126995_125862

14. CTP:D-Tagatose 6-phosphate 1-phosphotransferase (rxn02315_c0), EC 2.7.1.11
   CTP + D-Tagatose 6-phosphate -> H+ + CDP + D-Tagatose 1,6-biphosphate  (cytosol)
   Genes: sequence_1_126995_125862

15. CTP:D-fructose-6-phosphate 1-phosphotransferase (rxn15063_c0), EC 2.7.1.11
   CTP + 6-O-phosphonato-beta-D-fructofuranose -> H+ + CDP + 1,6-di-O-phosphonato-beta-D-fructofuranose  (cytosol)
   Genes: sequence_1_126995_125862

16. UTP:pyruvate 2-O-phosphotransferase (rxn00460_c0), EC 2.7.1.40
   H+ + UDP + Phosphoenolpyruvate -> Pyruvate + UTP  (cytosol)
   Genes: sequence_2_614099_615472

17. UTP:D-fructose-6-phosphate 1-phosphotransferase (rxn00556_c0), EC 2.7.1.11
   UTP + D-fructose-6-phosphate -> H+ + UDP + D-fructose-1,6-bisphosphate  (cytosol)
   Genes: sequence_1_126995_125862

18. UTP:Sedoheptulose 7-phosphate 1-phosphotransferase (rxn01347_c0), EC 2.7.1.11
   UTP + Sedoheptulose7-phosphate -> H+ + UDP + Sedoheptulose 1,7-bisphosphate  (cytosol)
   Genes: sequence_1_126995_125862

19. UTP:D-Tagatose 6-phosphate 1-phosphotransferase (rxn02316_c0), EC 2.7.1.11
   UTP + D-Tagatose 6-phosphate -> H+ + UDP + D-Tagatose 1,6-biphosphate  (cytosol)
   Genes: sequence_1_126995_125862

20. UTP:D-fructose-6-phosphate 1-phosphotransferase (rxn15065_c0), EC 2.7.1.11
   UTP + 6-O-phosphonato-beta-D-fructofuranose -> H+ + UDP + 1,6-di-O-phosphonato-beta-D-fructofuranose  (cytosol)
   Genes: sequence_1_126995_125862

21. ITP:pyruvate 2-O-phosphotransferase (rxn00517_c0), EC 2.7.1.40
   H+ + Phosphoenolpyruvate + IDP -> Pyruvate + ITP  (cytosol)
   Genes: sequence_2_614099_615472

22. ITP:D-fructose-6-phosphate 1-phosphotransferase (rxn00557_c0), EC 2.7.1.11
   ITP + D-fructose-6-phosphate -> H+ + IDP + D-fructose-1,6-bisphosphate  (cytosol)
   Genes: sequence_1_126995_125862

23. ITP:Sedoheptulose 7-phosphate 1-phosphotransferase (rxn01348_c0), EC 2.7.1.11
   ITP + Sedoheptulose7-phosphate -> H+ + IDP + Sedoheptulose 1,7-bisphosphate  (cytosol)
   Genes: sequence_1_126995_125862

24. ITP:D-Tagatose 6-phosphate 1-phosphotransferase (rxn02317_c0), EC 2.7.1.11
   ITP + D-Tagatose 6-phosphate -> H+ + IDP + D-Tagatose 1,6-biphosphate  (cytosol)
   Genes: sequence_1_126995_125862

25. ITP:D-fructose-6-phosphate 1-phosphotransferase (rxn15066_c0), EC 2.7.1.11
   ITP + 6-O-phosphonato-beta-D-fructofuranose -> H+ + IDP + 1,6-di-O-phosphonato-beta-D-fructofuranose  (cytosol)
   Genes: sequence_1_126995_125862

26. dATP:pyruvate 2-O-phosphotransferase (rxn00840_c0), EC 2.7.1.40
   H+ + Phosphoenolpyruvate + dADP -> Pyruvate + dATP  (cytosol)
   Genes: sequence_2_614099_615472

27. dGTP:pyruvate 2-O-phosphotransferase (rxn01354_c0), EC 2.7.1.40
   H+ + Phosphoenolpyruvate + dGDP -> Pyruvate + dGTP  (cytosol)
   Genes: sequence_2_614099_615472

28. NTP:pyruvate O2-phosphotransferase (rxn01667_c0), EC 2.7.1.40
   H+ + Phosphoenolpyruvate + NDP -> Pyruvate + NTP  (cytosol)
   Genes: sequence_2_614099_615472

29. ATP:D-fructose-6-phosphate 1-phosphotransferase (rxn00545_c0), EC 2.7.1.11
   ATP + D-fructose-6-phosphate -> H+ + ADP + D-fructose-1,6-bisphosphate  (cytosol)
   Genes: sequence_1_126995_125862

30. 2-Phospho-D-glycerate 2,3-phosphomutase (rxn01106_c0), EC 5.4.2.12
   2-Phospho-D-glycerate <-> 3-Phosphoglycerate  (cytosol)
   Genes: sequence_2_149544_151058

31. ATP:Sedoheptulose 7-phosphate 1-phosphotransferase (rxn01343_c0), EC 2.7.1.11
   ATP + Sedoheptulose7-phosphate -> H+ + ADP + Sedoheptulose 1,7-bisphosphate  (cytosol)
   Genes: sequence_1_126995_125862

32. ATP:D-tagatose-6-phosphate 1-phosphotransferase (rxn02314_c0), EC 2.7.1.11
   ATP + D-Tagatose 6-phosphate -> H+ + ADP + D-Tagatose 1,6-biphosphate  (cytosol)
   Genes: sequence_1_126995_125862 or sequence_1_860320_859406

33. 3-Phospho-D-erythronate hydro-lyase (rxn02936_c0), EC 4.2.1.11
   3-Phospho-D-erythronate <-> H2O + Phosphoenol-4-deoxy-3-tetrulosonate  (cytosol)
   Genes: sequence_1_416737_415490

34. ATP:D-fructose-6-phosphate 1-phosphotransferase (rxn15493_c0), EC 2.7.1.11
   ATP + 6-O-phosphonato-beta-D-fructofuranose -> H+ + ADP + 1,6-di-O-phosphonato-beta-D-fructofuranose  (cytosol)
   Genes: sequence_1_126995_125862

Genes: sequence_2_614099_615472, sequence_1_416737_415490, sequence_1_126995_125862, sequence_2_148592_149332, sequence_2_144637_145608, sequence_1_68441_67521, sequence_2_147194_148375, sequence_2_149544_151058, sequence_1_860320_859406